AGORA2 Escherichia coli KTE98: Aminobenzoate degradation
Organism: Escherichia coli KTE98
4 reactions and 6 genes.

reaction | equation | compartment | EC | gene rule | PMID
4 hydroxybenzoate carboxy lyase phenol forming | 4-hydroxybenzoate + H+ <=> CO2 + Phenol | cytosol | - | A1WI_RS22745 or WP_000934926.1 | -
4-Nitrophenyl phosphate phosphohydrolase | 4-nitrophenyl phosphate(2-) + H2O => H+ + phosphate + 4-Hydroxynitrobenzene, p-Nitrophenol | cytosol | 3.1.3.1, 3.1.3.2, 3.1.3.41 | WP_000814389.1 or A1WI_RS00820 | -
ATP:anthranilate N-adenylyltransferase | anthranilate + ATP <=> N-Adenylylanthranilate + Diphosphate | cytosol | - | A1WI_RS20560 | -
Acylamide aminohydrolase | Benzamide + H2O => benzoate + Ammonium | cytosol | 3.5.1.4 | A1WI_RS00070 | -

Genes: A1WI_RS22745, WP_000934926.1, WP_000814389.1, A1WI_RS00820, A1WI_RS20560, A1WI_RS00070